Vitamin A metabolism in Escherichia coli O104 H4 str 11 04080
Subsystem of AGORA2 Escherichia coli O104 H4 str 11 04080, a genome-scale metabolic model of Escherichia coli O104 H4 str 11 04080, version 2.01. It holds 6 reactions and 15 genes.

1. Retinol Dehydrogenase (All-Trans) (RDH1), EC 1.1.1.1, 1.1.1.105
   NAD+ + All-trans-Retinol ⇌ H+ + NADH + All-trans-Retinal  (cytosol)
   Genes: BAE59_RS08425 or BAE59_RS28550 or BAE59_RS06555 or WP_001386983.1 or BAE59_RS14665 or BAE59_RS16945 or BAE59_RS12085 or WP_000061766.1 or BAE59_RS09750 or WP_000737352.1

2. Retinal Dehydrogenase (RADH), EC 1.2.1.36
   H2O + NAD+ + All-trans-Retinal → 2 H+ + NADH + all-trans-retinoate  (cytosol)
   Genes: BAE59_RS09395 or WP_000138619.1

3. Retinol Isomerase (11-Cis) (RETI1), EC 5.2.1.7
   All-trans-Retinol ⇌ 11-cis-retinol  (cytosol)
   Genes: WP_001216325.1

4. Long-Chain-Alcohol O-Fatty-Acyltransferase (HMR_6671), EC 2.3.1.75, 2.3.1.76, 2.3.1.135
   Palmitoyl-CoA (n-C16:0CoA) + 11-cis-retinol ⇌ 11-Cis-Retinyl-Palmitate + CoA  (cytosol)
   Genes: WP_000086722.1 or BAE59_RS25515

5. Acyl-CoA:retinol O-acyltransferase (RTNLAT)
   Acyl coenzyme A + All-trans-Retinol ⇌ Retinyl Ester + CoA + H+  (cytosol)
   Genes: BAE59_RS25515 or WP_000086722.1

6. retinal:NAD+ oxidoreductase (RTNLOR)
   9-cis-Retinal + H2O + NAD+ ⇌ 9-cis-retinoate + 2 H+ + NADH  (cytosol)
   Genes: WP_000138619.1 or BAE59_RS09395

Genes: WP_000086722.1, BAE59_RS25515, BAE59_RS09395, WP_000138619.1, BAE59_RS08425, BAE59_RS28550, BAE59_RS06555, WP_001386983.1, BAE59_RS14665, BAE59_RS16945, BAE59_RS12085, WP_000061766.1, BAE59_RS09750, WP_000737352.1, WP_001216325.1